A KEGG organism pathway
Organism: Lactobacillus delbrueckii subsp. bulgaricus 2038 (Prokaryotes > Bacteria > Bacilli > Lactobacillus)
Derived from the reference map by orthology, which does not show that the pathway is active here.

Reactions
- D-Fructose 6-phosphate <=> D-Mannose 6-phosphate. D-Mannose 6-phosphate <=> D-Fructose 6-phosphate (R00772, EC 5.3.1.8). Catalysed by mannose-6-phosphate isomerase: LBU_0034.
- D-Fructose 6-phosphate => D-Fructose 1,6-bisphosphate. ATP + D-Fructose 6-phosphate <=> ADP + D-Fructose 1,6-bisphosphate (R00756, EC 2.7.1.11). Catalysed by 6-phosphofructokinase 1: LBU_0716; ATP-dependent phosphofructokinase / diphosphate-dependent phosphofructokinase: LBU_1502.
- D-Fructose 6-phosphate <=> D-Fructose 1,6-bisphosphate. Diphosphate + D-Fructose 6-phosphate <=> Orthophosphate + D-Fructose 1,6-bisphosphate (R00764, EC 2.7.1.90). Catalysed by ATP-dependent phosphofructokinase / diphosphate-dependent phosphofructokinase: LBU_1502.
- D-Fructose 1,6-bisphosphate <=> D-Glyceraldehyde 3-phosphate. D-Fructose 1,6-bisphosphate <=> Glycerone phosphate + D-Glyceraldehyde 3-phosphate (R01068, EC 4.1.2.13). Catalysed by fructose-bisphosphate aldolase, class II: LBU_1325.
- D-Glyceraldehyde 3-phosphate <=> Glycerone phosphate (R01015, EC 5.3.1.1). Catalysed by triosephosphate isomerase (TIM): LBU_0534.
- D-Fructose 1-phosphate <=> Glycerone phosphate + D-Glyceraldehyde (R02568, EC 4.1.2.13). Catalysed by fructose-bisphosphate aldolase, class II: LBU_1325.
- D-Fructose 1-phosphate => D-Fructose 1,6-bisphosphate. ATP + D-Fructose 1-phosphate <=> ADP + D-Fructose 1,6-bisphosphate (R13203, EC 2.7.1.56). Catalysed by 1-phosphofructokinase: LBU_1658.
- D-Fructose => D-Fructose 1-phosphate. Protein N(pi)-phospho-L-histidine + D-Fructose <=> Protein histidine + D-Fructose 1-phosphate (R03232, EC 2.7.1.202). Catalysed by fructose PTS system EIIBC or EIIC component: LBU_1657.
- D-Mannose => D-Mannose 6-phosphate. Protein N(pi)-phospho-L-histidine + D-Mannose <=> Protein histidine + D-Mannose 6-phosphate (R02630, EC 2.7.1.191). Catalysed by mannose PTS system EIIAB component: LBU_1522; mannose PTS system EIIC component: LBU_1521; mannose PTS system EIID component: LBU_1520.
- D-Sorbitol => Sorbitol 6-phosphate. Protein N(pi)-phospho-L-histidine + D-Sorbitol <=> Protein histidine + Sorbitol 6-phosphate (R05820, EC 2.7.1.198). Catalysed by glucitol/sorbitol PTS system EIIA component: LBU_0492.

The pathway described above: Fructose and mannose metabolism - Lactobacillus delbrueckii subsp. bulgaricus 2038
KEGG pathway ldl00051
Class: Metabolism > Carbohydrate metabolism
